Sulfur metabolism in Yersinia enterocolitica serotype O:8 / biotype 1B (strain 8081)
Subsystem of Path2Models BMID000000141008, a genome-scale metabolic model of Yersinia enterocolitica serotype O:8 / biotype 1B (strain 8081). It holds 14 reactions and 15 genes.
The model assigns no subsystems; reactions are grouped by the KEGG pathway of their KEGG reaction, so a group may be only a fragment of its pathway. Arrows are two-way because the pipeline did not curate directions.

1. O3-acetyl-L-serine:hydrogen-sulfide 2-amino-2-carboxyethyltransferase (MNXR30965_i), EC 2.5.1.47, 2.5.1.49, 2.5.1.65, 4.2.99.8
   acetate + L-cysteine zwitterion ⇌ O-acetyl-L-serine zwitterion + hydrogen sulfide  (intracellular)
   Genes: YE1198 or YE1208 or YE3124

2. acetyl-CoA:L-serine O-acetyltransferase (MNXR4808_i), EC 2.3.1.30
   CoA + O-acetyl-L-serine zwitterion ⇌ acetyl-CoA(4-) + L-serine  (intracellular)
   Genes: YE0082

3. O4-succinyl-L-homoserine:hydrogen sulfide S-(3-amino-3-carboxypropyl)transferase (MNXR32404_i), EC 2.5.1.-, 2.5.1.48, 4.2.99.9
   O-succinyl-L-homoserinate(1-) + hydrogen sulfide ⇌ homocysteine zwitterion + succinate(2-)  (intracellular)
   Genes: YE0111 or YE1469

4. Taurine, 2-oxoglutarate:O2 oxidoreductase (sulfite-forming) (MNXR4987_i), EC 1.14.11.17
   CO(2) + ammonioacetaldehyde + succinate(2-) + HSO(3)(-) ⇌ 2-oxoglutarate + taurine + dioxygen  (intracellular)
   Genes: YE3945

5. hydrogen-sulfide:NADP+ oxidoreductase (MNXR32737_i), EC 1.8.1.2, 1.8.2.2
   3 H2O + 3 NADP(+) + hydrogen sulfide ⇌ 3 H(+) + 3 NADPH + HSO(3)(-)  (intracellular)
   Genes: YE0755 or YE0756

6. adenosine 3',5'-bisphosphate,sulfite:oxidized-thioredoxin oxidoreductase (3'-phosphoadenosine-5'-phosphosulfate -forming) (MNXR4102_i), EC 1.8.4.8
   H(+) + thioredoxin disulfide + adenosine 3',5'-bisphosphate + HSO(3)(-) ⇌ thioredoxin + 3'-phosphoadenosine-5'-phosphosulfate  (intracellular)
   Genes: YE0757

7. ATP:adenylylsulfate 3'-phosphotransferase (MNXR513_i), EC 2.7.1.25
   H(+) + 3'-phosphoadenosine-5'-phosphosulfate + ADP ⇌ adenosine 5'-phosphosulfate + ATP  (intracellular)
   Genes: YE0764 or YE0400

8. ATP:sulfate adenylyltransferase (MNXR4764_i), EC 2.7.7.4
   H(+) + ATP + sulfate ⇌ diphosphate(3-) + adenosine 5'-phosphosulfate  (intracellular)
   Genes: YE0762 or YE0763

9. 3'-Phospho-5'-adenylyl sulfate 3'-phosphohydrolase (MNXR966_i), EC 3.1.3.7
   H2O + 3'-phosphoadenosine-5'-phosphosulfate ⇌ adenosine 5'-phosphosulfate + phosphate  (intracellular)
   Genes: YE0400 or YE0764

10. ADP:sulfate adenylyltransferase (MNXR4859_i), EC 2.7.7.5
   H(+) + sulfate + ADP ⇌ adenosine 5'-phosphosulfate + phosphate  (intracellular)
   Genes: YE0762 or YE0763

11. Adenylylsulfate sulfohydrolase (MNXR5457_i), EC 3.6.2.1
   H2O + adenosine 5'-phosphosulfate ⇌ 2 H(+) + AMP + sulfate  (intracellular)
   Genes: YE0762 or YE0763

12. Hydrogen-sulfide:ferredoxin oxidoreductase (MNXR56739_i), EC 1.8.7.1
   8 H(+) + 3 reduced ferredoxin + HSO(3)(-) ⇌ 3 oxidized ferredoxin + 3 H2O + hydrogen sulfide  (intracellular)
   Genes: YE0755 or YE0756

13. hydrogen-sulfide:acceptor oxidoreductase (MNXR56720_i), EC 1.8.99.1
   3 H2O + hydrogen sulfide + an oxidized electron acceptor ⇌ 6 H(+) + AH2 + HSO(3)(-)  (intracellular)
   Genes: YE0755 or YE0756

14. Succinyl-CoA:L-homoserine O-succinyltransferase (MNXR3051_i), EC 2.3.1.46
   CoA + O-succinyl-L-homoserinate(1-) ⇌ L-homoserine zwitterion + succinyl-CoA(5-)  (intracellular)
   Genes: YE3882